A KEGG organism pathway
Organism: Vogesella sp. XCS3 (Prokaryotes > Bacteria > Betaproteobacteria > Vogesella)
Derived from the reference map by orthology, which does not show that the pathway is active here.
Only part of this genome's gene assignments is listed here.

## Reaction sequence 1 (genes listed for only part of it)
1) alpha-D-Glucose => alpha-D-Glucose 6-phosphate. Reaction R01786 or R02189 or R09085.
2) alpha-D-Glucose 6-phosphate <=> D-Fructose 6-phosphate (R13199, EC 5.3.1.9). Catalysed by glucose-6-phosphate isomerase: pgi (LCH97_02915), pgi (LCH97_11720).
3) D-Fructose 6-phosphate => D-Fructose 1,6-bisphosphate. Reaction R00756 or R05805.
4) D-Fructose 1,6-bisphosphate <=> Glycerone phosphate + D-Glyceraldehyde 3-phosphate (R01068, EC 4.1.2.13). Catalysed by fructose-bisphosphate aldolase, class II: fba (LCH97_13410).
5) Glycerone phosphate <=> D-Glyceraldehyde 3-phosphate. D-Glyceraldehyde 3-phosphate <=> Glycerone phosphate (R01015, EC 5.3.1.1). Catalysed by triosephosphate isomerase (TIM): tpiA (LCH97_15425).
6) D-Glyceraldehyde 3-phosphate <=> 3-Phospho-D-glyceroyl phosphate. D-Glyceraldehyde 3-phosphate + Orthophosphate + NAD+ <=> 3-Phospho-D-glyceroyl phosphate + NADH + H+ (R01061, EC 1.2.1.12). Catalysed by glyceraldehyde 3-phosphate dehydrogenase (phosphorylating): gap (LCH97_13425), gap (LCH97_13760).
7) 3-Phospho-D-glyceroyl phosphate <=> 3-Phospho-D-glycerate. Reaction R01512.
8) 3-Phospho-D-glycerate <=> 2-Phospho-D-glycerate. 2-Phospho-D-glycerate <=> 3-Phospho-D-glycerate (R01518, EC 5.4.2.12). Catalysed by 2,3-bisphosphoglycerate-independent phosphoglycerate mutase: gpmI (LCH97_08665).
9) 2-Phospho-D-glycerate <=> Phosphoenolpyruvate. 2-Phospho-D-glycerate <=> Phosphoenolpyruvate + H2O (R00658, EC 4.2.1.11). Catalysed by enolase 1/2/3: eno (LCH97_08200).
10) Phosphoenolpyruvate => Pyruvate. ATP + Pyruvate <=> ADP + Phosphoenolpyruvate (R00200, EC 2.7.1.40). Catalysed by pyruvate kinase: pyk (LCH97_04610).

## Reaction sequence 2 (genes listed for only part of it)
1) Oxaloacetate + Propanoyl-CoA <=> 2-Methylcitrate. 2-Methylcitrate + CoA <=> Propanoyl-CoA + Oxaloacetate + H2O (R00931, EC 2.3.3.5). Catalysed by 2-methylcitrate synthase: prpC (LCH97_02735).
2) 2-Methylcitrate => 2-Methyl-trans-aconitate. 2-Methylcitrate <=> 2-Methyl-trans-aconitate + H2O (R11263, EC 4.2.1.117). Catalysed by 2-methylcitrate dehydratase (2-methyl-trans-aconitate forming): acnD (LCH97_02730).
3) 2-Methyl-trans-aconitate <=> (Z)-But-2-ene-1,2,3-tricarboxylate (R11264, EC 5.3.3.-). Catalysed by 2-methylaconitate isomerase: prpF (LCH97_02725).
4) (Z)-But-2-ene-1,2,3-tricarboxylate <=> (2S,3R)-3-Hydroxybutane-1,2,3-tricarboxylate. (2S,3R)-3-Hydroxybutane-1,2,3-tricarboxylate <=> (Z)-But-2-ene-1,2,3-tricarboxylate + H2O (R04425, EC 4.2.1.99). Catalysed by aconitate hydratase 2 / 2-methylisocitrate dehydratase: acnB (LCH97_05440).
5) (2S,3R)-3-Hydroxybutane-1,2,3-tricarboxylate <=> Succinate. (2S,3R)-3-Hydroxybutane-1,2,3-tricarboxylate <=> Pyruvate + Succinate (R00409, EC 4.1.3.30). Catalysed by isocitrate/methylisocitrate lyase: aceA (LCH97_08875); methylisocitrate lyase: prpB (LCH97_02740).
6) Succinate <=> Fumarate. Quinone + Succinate <=> Hydroquinone + Fumarate (R02164, EC 1.3.5.1). Catalysed by succinate dehydrogenase flavoprotein subunit: sdhA (LCH97_08430); succinate dehydrogenase iron-sulfur subunit: LCH97_08425; succinate dehydrogenase cytochrome b subunit: sdhC (LCH97_08440); succinate dehydrogenase membrane anchor subunit: sdhD (LCH97_08435).
7) Fumarate <=> (S)-Malate. (S)-Malate <=> Fumarate + H2O (R01082, EC 4.2.1.2). Catalysed by fumarate hydratase, class I: LCH97_17305.
8) (S)-Malate => Oxaloacetate. Reaction R00342 or R00361.

## Reaction sequence 3
1) Glycine + Lipoylprotein <=> [Protein]-S8-aminomethyldihydrolipoyllysine + CO2 (R03425, EC 1.4.4.2). Catalysed by glycine cleavage system P protein (glycine dehydrogenase): gcvP (LCH97_07835).
2) [Protein]-S8-aminomethyldihydrolipoyllysine + Tetrahydrofolate <=> Dihydrolipoylprotein + 5,10-Methylenetetrahydrofolate + Ammonia (R04125, EC 2.1.2.10). Catalysed by glycine cleavage system T protein (aminomethyltransferase): gcvT (LCH97_07845).
3) Dihydrolipoylprotein => Lipoylprotein. Dihydrolipoylprotein + NAD+ <=> Lipoylprotein + NADH + H+ (R03815, EC 1.8.1.4). Catalysed by dihydrolipoyl dehydrogenase: lpdA (LCH97_08400), lpdA (LCH97_11825).
4) From the substrate of step 2: Glycine + Tetrahydrofolate => Ammonia + 5,10-Methylenetetrahydrofolate. Glycine + Tetrahydrofolate + NAD+ <=> 5,10-Methylenetetrahydrofolate + Ammonia + CO2 + NADH + H+ (R01221, EC 1.4.1.27). Catalysed by glycine cleavage system P protein (glycine dehydrogenase): gcvP; dihydrolipoyl dehydrogenase: lpdA; glycine cleavage system T protein (aminomethyltransferase): gcvT; glycine cleavage system H protein: gcvH (LCH97_07840).

## Reaction sequence 4 (genes listed for only part of it)
1) Acetyl-CoA + Oxaloacetate <=> Citrate. Citrate + CoA <=> Acetyl-CoA + H2O + Oxaloacetate (R00351, EC 2.3.3.1, 2.3.3.5). Catalysed by citrate synthase: gltA (LCH97_08415); 2-methylcitrate synthase: prpC.
2) Citrate => cis-Aconitate. Citrate <=> cis-Aconitate + H2O (R01325, EC 4.2.1.3). Catalysed by aconitate hydratase 2 / 2-methylisocitrate dehydratase: acnB.
3) cis-Aconitate => Isocitrate. Isocitrate <=> cis-Aconitate + H2O (R01900, EC 4.2.1.3). Catalysed by aconitate hydratase 2 / 2-methylisocitrate dehydratase: acnB.
4) Isocitrate => Glyoxylate. Isocitrate <=> Succinate + Glyoxylate (R00479, EC 4.1.3.1). Catalysed by isocitrate/methylisocitrate lyase: aceA.
5) Acetyl-CoA + Glyoxylate <=> (S)-Malate. (S)-Malate + CoA <=> Acetyl-CoA + H2O + Glyoxylate (R00472, EC 2.3.3.9). Catalysed by malate synthase: LCH97_01920, aceB (LCH97_08885).
6) (S)-Malate <=> Oxaloacetate. Reaction R00342.

## Reaction sequence 5 (genes listed for only part of it)
1) D-Fructose 6-phosphate + D-Glyceraldehyde 3-phosphate <=> D-Erythrose 4-phosphate + D-Xylulose 5-phosphate. Reaction R01067.
2) D-Erythrose 4-phosphate + D-Fructose 6-phosphate <=> Sedoheptulose 7-phosphate + D-Glyceraldehyde 3-phosphate. Sedoheptulose 7-phosphate + D-Glyceraldehyde 3-phosphate <=> D-Erythrose 4-phosphate + D-Fructose 6-phosphate (R08575, EC 2.2.1.2). Catalysed by transaldolase: tal (LCH97_13800).
3) Sedoheptulose 7-phosphate + D-Glyceraldehyde 3-phosphate <=> D-Ribose 5-phosphate + D-Xylulose 5-phosphate. Reaction R01641.
4) D-Xylulose 5-phosphate <=> D-Ribulose 5-phosphate. D-Ribulose 5-phosphate <=> D-Xylulose 5-phosphate (R01529, EC 5.1.3.1). Catalysed by ribulose-phosphate 3-epimerase: rpe (LCH97_05295).
5) D-Ribulose 5-phosphate <=> D-Ribose 5-phosphate. D-Ribose 5-phosphate <=> D-Ribulose 5-phosphate (R01056, EC 5.3.1.6). Catalysed by ribose 5-phosphate isomerase A: rpiA (LCH97_07280).

## Reaction sequence 6 (genes listed for only part of it)
1) beta-D-Glucose 6-phosphate => D-Glucono-1,5-lactone 6-phosphate. beta-D-Glucose 6-phosphate + NADP+ <=> D-Glucono-1,5-lactone 6-phosphate + NADPH + H+ (R02736, EC 1.1.1.363, 1.1.1.49). Catalysed by glucose-6-phosphate 1-dehydrogenase: zwf (LCH97_11700).
2) D-Glucono-1,5-lactone 6-phosphate => 6-Phospho-D-gluconate. D-Glucono-1,5-lactone 6-phosphate + H2O <=> 6-Phospho-D-gluconate (R02035, EC 3.1.1.31). Catalysed by 6-phosphogluconolactonase: pgl (LCH97_11705).
3) 6-Phospho-D-gluconate => 2-Dehydro-3-deoxy-6-phospho-D-gluconate. 6-Phospho-D-gluconate <=> 2-Dehydro-3-deoxy-6-phospho-D-gluconate + H2O (R02036, EC 4.2.1.12). Catalysed by phosphogluconate dehydratase: edd (LCH97_11695).
4) 2-Dehydro-3-deoxy-6-phospho-D-gluconate <=> D-Glyceraldehyde 3-phosphate + Pyruvate. Reaction R05605.

## Reaction sequence 7
1) Acetyl-CoA <=> Acetyl phosphate. Acetyl-CoA + Orthophosphate <=> CoA + Acetyl phosphate (R00230, EC 2.3.1.8). Catalysed by phosphate acetyltransferase: LCH97_09025; phosphate acetyltransferase: pta (LCH97_02405).
2) Acetyl phosphate <=> Acetate. ATP + Acetate <=> ADP + Acetyl phosphate (R00315, EC 2.7.2.1). Catalysed by acetate kinase: LCH97_09030.

## Reaction sequence 8 (genes listed for only part of it)
1) 3-Phospho-D-glycerate => 3-Phosphonooxypyruvate. Reaction R01513.
2) 3-Phosphonooxypyruvate => O-Phospho-L-serine. O-Phospho-L-serine + 2-Oxoglutarate <=> 3-Phosphonooxypyruvate + L-Glutamate (R04173, EC 2.6.1.52). Catalysed by phosphoserine aminotransferase: serC (LCH97_05245).
3) O-Phospho-L-serine => L-Serine. O-Phospho-L-serine + H2O <=> L-Serine + Orthophosphate (R00582, EC 3.1.3.3). Catalysed by phosphoserine phosphatase: serB (LCH97_17495).

## Reaction sequence 9 (genes listed for only part of it)
1) Phosphoenolpyruvate => Oxaloacetate. Orthophosphate + Oxaloacetate <=> H2O + Phosphoenolpyruvate + CO2 (R00345, EC 4.1.1.31). Catalysed by phosphoenolpyruvate carboxylase: ppc (LCH97_13645).
2) Oxaloacetate <=> (S)-Malate. Reaction R00343.
3) (S)-Malate <=> Pyruvate + CO2. (S)-Malate + NADP+ <=> Pyruvate + CO2 + NADPH + H+ (R00216, EC 1.1.1.40). Catalysed by malate dehydrogenase (oxaloacetate-decarboxylating)(NADP+): LCH97_06100.
4) Pyruvate => Phosphoenolpyruvate. Reaction R00206.

## Further reactions
  Acetyl-CoA => Malonyl-CoA. ATP + Acetyl-CoA + HCO3- <=> ADP + Orthophosphate + Malonyl-CoA (R00742, EC 6.4.1.2). Catalysed by acetyl-CoA carboxylase, biotin carboxylase subunit: accC (LCH97_09320); acetyl-CoA carboxylase carboxyl transferase subunit beta: accD (LCH97_02340); acetyl-CoA carboxylase biotin carboxyl carrier protein: accB (LCH97_09315).
  (S)-3-Hydroxybutanoyl-CoA <=> Acetoacetyl-CoA. (S)-3-Hydroxybutanoyl-CoA + NAD+ <=> Acetoacetyl-CoA + NADH + H+ (R01975, EC 1.1.1.35). Catalysed by 3-hydroxyacyl-CoA dehydrogenase: LCH97_03090.
  Pyruvate => Phosphoenolpyruvate. ATP + Pyruvate + H2O <=> AMP + Phosphoenolpyruvate + Orthophosphate (R00199, EC 2.7.9.2). Catalysed by pyruvate, water dikinase: ppsA (LCH97_17295).
  Succinate <=> Succinyl-CoA. ATP + Succinate + CoA <=> ADP + Orthophosphate + Succinyl-CoA (R00405, EC 6.2.1.5). Catalysed by succinyl-CoA synthetase alpha subunit: sucD (LCH97_08390); succinyl-CoA synthetase beta subunit: sucC (LCH97_08395).
  D-Erythrose 4-phosphate + Glycerone phosphate => Sedoheptulose 1,7-bisphosphate. Sedoheptulose 1,7-bisphosphate <=> Glycerone phosphate + D-Erythrose 4-phosphate (R01829, EC 4.1.2.13). Catalysed by fructose-bisphosphate aldolase, class II: fba.
  Glycine => L-Serine. 5,10-Methylenetetrahydrofolate + Glycine + H2O <=> Tetrahydrofolate + L-Serine (R00945, EC 2.1.2.1). Catalysed by glycine hydroxymethyltransferase: LCH97_01995.
  beta-D-Glucose 6-phosphate => D-Glucono-1,5-lactone 6-phosphate. beta-D-Glucose 6-phosphate + NAD+ <=> D-Glucono-1,5-lactone 6-phosphate + NADH + H+ (R10907, EC 1.1.1.363). Catalysed by glucose-6-phosphate 1-dehydrogenase: zwf.
  Acetate => Acetyl-CoA. ATP + Acetate + CoA <=> AMP + Diphosphate + Acetyl-CoA (R00235, EC 6.2.1.1). Catalysed by acetyl-CoA synthetase: acs (LCH97_05905).
  10-Formyltetrahydrofolate => 5,10-Methenyltetrahydrofolate. 5,10-Methenyltetrahydrofolate + H2O <=> 10-Formyltetrahydrofolate + H+ (R01655, EC 3.5.4.9). Catalysed by methylenetetrahydrofolate dehydrogenase (NADP+) / methenyltetrahydrofolate cyclohydrolase: folD (LCH97_08025).
  5,10-Methenyltetrahydrofolate => 5,10-Methylenetetrahydrofolate. 5,10-Methylenetetrahydrofolate + NADP+ <=> 5,10-Methenyltetrahydrofolate + NADPH (R01220, EC 1.5.1.5). Catalysed by methylenetetrahydrofolate dehydrogenase (NADP+) / methenyltetrahydrofolate cyclohydrolase: folD.
  5,10-Methylenetetrahydrofolate => 5-Methyltetrahydrofolate. 5-Methyltetrahydrofolate + NAD+ <=> 5,10-Methylenetetrahydrofolate + NADH + H+ (R07168, EC 1.5.1.54). Catalysed by methylenetetrahydrofolate reductase (NADH): metF (LCH97_15535).
  3-Oxopropanoate => Acetyl-CoA. 3-Oxopropanoate + CoA + NAD+ <=> Acetyl-CoA + CO2 + NADH + H+ (R00705, EC 1.2.1.18, 1.2.1.27). Catalysed by malonate-semialdehyde dehydrogenase (acetylating) / methylmalonate-semialdehyde dehydrogenase: LCH97_10575.
  3-Oxopropanoate => Acetyl-CoA. 3-Oxopropanoate + CoA + NADP+ <=> Acetyl-CoA + CO2 + NADPH + H+ (R00706, EC 1.2.1.18). Catalysed by malonate-semialdehyde dehydrogenase (acetylating) / methylmalonate-semialdehyde dehydrogenase: LCH97_10575.
  Citrate <=> Isocitrate (R01324, EC 4.2.1.3). Catalysed by aconitate hydratase 2 / 2-methylisocitrate dehydratase: acnB.
  O-Acetyl-L-serine + Hydrogen sulfide => L-Cysteine. O-Acetyl-L-serine + Hydrogen sulfide <=> L-Cysteine + Acetate (R00897, EC 2.5.1.47). Catalysed by cysteine synthase: LCH97_15990.
  Pyruvate => Acetyl-CoA. Pyruvate + CoA + NAD+ <=> Acetyl-CoA + CO2 + NADH + H+ (R00209, EC 1.2.1.104). Catalysed by pyruvate dehydrogenase E1 component: aceE (LCH97_11835); dihydrolipoyl dehydrogenase: lpdA; pyruvate dehydrogenase E2 component (dihydrolipoyllysine-residue acetyltransferase): aceF (LCH97_11830).
  (S)-3-Hydroxybutanoyl-CoA <=> Acetoacetyl-CoA. (S)-3-Hydroxybutanoyl-CoA + NADP+ <=> Acetoacetyl-CoA + NADPH + H+ (R01976, EC 1.1.1.157). Catalysed by 3-hydroxybutyryl-CoA dehydrogenase: LCH97_01430.
  2-Oxoglutarate => Succinyl-CoA. 2-Oxoglutarate + CoA + NAD+ <=> Succinyl-CoA + CO2 + NADH + H+ (R08549, EC 1.2.1.105). Catalysed by 2-oxoglutarate dehydrogenase E1 component: LCH97_08410; dihydrolipoyl dehydrogenase: lpdA; 2-oxoglutarate dehydrogenase E2 component (dihydrolipoamide succinyltransferase): odhB (LCH97_08405).
  alpha-D-Glucose 6-phosphate <=> beta-D-Fructose 6-phosphate (R02740, EC 5.3.1.9). Catalysed by glucose-6-phosphate isomerase: pgi.
  L-Serine => Ammonia + Pyruvate. L-Serine <=> Pyruvate + Ammonia (R00220, EC 4.3.1.17, 4.3.1.19). Catalysed by L-serine dehydratase: LCH97_01990; threonine dehydratase: ilvA (LCH97_04170).
  Formate => CO2. Formate + NAD+ <=> H+ + CO2 + NADH (R00519, EC 1.17.1.9). Catalysed by formate dehydrogenase major subunit: fdnG (LCH97_05030); formate dehydrogenase iron-sulfur subunit: fdxH (LCH97_05035).
  D-Gluconic acid => 6-Phospho-D-gluconate. ATP + D-Gluconic acid <=> ADP + 6-Phospho-D-gluconate (R01737, EC 2.7.1.12). Catalysed by gluconokinase: LCH97_07765.
  Formaldehyde => Formate. S-Formylglutathione + H2O <=> Formate + Glutathione (R00527, EC 3.1.2.12). Catalysed by S-formylglutathione hydrolase: fghA (LCH97_11495).
  Formaldehyde => Formate. S-(Hydroxymethyl)glutathione + NAD+ <=> S-Formylglutathione + NADH + H+ (R06983, EC 1.1.1.284). Catalysed by S-(hydroxymethyl)glutathione dehydrogenase / alcohol dehydrogenase: LCH97_11500.

Name of this pathway: Carbon metabolism - Vogesella sp. XCS3
KEGG pathway vox01200
Class: Pathway map

Carbon metabolism is the most basic aspect of life. This map presents an overall view of central carbon metabolism, where the number of carbons is shown for each compound denoted by a circle, excluding a cofactor (CoA, CoM, THF, or THMPT) that is replaced by an asterisk. The map contains carbon utilization pathways of glycolysis (map00010), pentose phosphate pathway (map00030), and citrate cycle (map00020), and six known carbon fixation pathways (map00710 and map00720) as well as some pathways of methane metabolism (map00680). The six carbon fixation pathways are: (1) reductive pentose phosphate cycle (Calvin cycle) in plants and cyanobacteria that perform oxygenic photosynthesis, (2) reductive citrate cycle in photosynthetic green sulfur bacteria and some chemolithoautotrophs, (3) 3-hydroxypropionate bi-cycle in photosynthetic green nonsulfur bacteria, two variants of 4-hydroxybutyrate pathways in Crenarchaeota called (4) hydroxypropionate-hydroxybutyrate cycle and (5) dicarboxylate-hydroxybutyrate cycle, and (6) reductive acetyl-CoA pathway in methanogenic bacteria.

## Modules complete in this genome
  Cysteine biosynthesis, serine => cysteine (M00021)
  Citrate cycle, first carbon oxidation, oxaloacetate => 2-oxoglutarate (M00010)
  Citrate cycle, second carbon oxidation, 2-oxoglutarate => oxaloacetate (M00011)
  Glyoxylate cycle (M00012)
  Glycolysis, core module involving three-carbon compounds (M00002)
  Glycolysis (Embden-Meyerhof pathway), glucose => pyruvate (M00001)
  Pentose phosphate pathway, non-oxidative phase, fructose-6P => ribose-5P (M00007)
  Entner-Doudoroff pathway, glucose-6P => glyceraldehyde-3P + pyruvate (M00008)
  Glycine cleavage system (M00621)
  Phosphate acetyltransferase-acetate kinase pathway, acetyl-CoA => acetate (M00579)
  Pyruvate oxidation, pyruvate => acetyl-CoA (M00307)
  Methylcitrate cycle (M00982)
